A KEGG organism pathway
Organism: Clavispora lusitaniae ATCC 42720 (Eukaryotes > Fungi > Ascomycetes > Pichiomycetes)
The steps and any description are KEGG's general ones. This genome's genes are matched to them by orthology.

[Reaction sequence 1]
1. Acetyl-CoA + Oxaloacetate <=> Citrate. Citrate + CoA <=> Acetyl-CoA + H2O + Oxaloacetate (R00351, EC 2.3.3.1). Catalysed by citrate synthase: CLUG_03965.
2. Citrate <=> Isocitrate. Citrate <=> cis-Aconitate + H2O (R01325, EC 4.2.1.3). Catalysed by aconitate hydratase: CLUG_01001. Then: Isocitrate <=> cis-Aconitate + H2O (R01900, EC 4.2.1.3). Catalysed by aconitate hydratase: CLUG_01001. Alternatively: Citrate <=> Isocitrate (R01324, EC 4.2.1.3). Catalysed by aconitate hydratase: CLUG_01001.
3. Isocitrate => 2-Oxoglutarate. Isocitrate + NADP+ <=> Oxalosuccinate + NADPH + H+ (R01899, EC 1.1.1.42). Catalysed by isocitrate dehydrogenase: CLUG_01682, CLUG_02078. Then: Oxalosuccinate <=> 2-Oxoglutarate + CO2 (R00268, EC 1.1.1.42). Catalysed by isocitrate dehydrogenase: CLUG_01682, CLUG_02078. Alternatively: Isocitrate + NADP+ <=> 2-Oxoglutarate + CO2 + NADPH + H+ (R00267, EC 1.1.1.42). Catalysed by isocitrate dehydrogenase: CLUG_01682, CLUG_02078. Alternatively: Isocitrate + NAD+ <=> 2-Oxoglutarate + CO2 + NADH + H+ (R00709, EC 1.1.1.41). Catalysed by isocitrate dehydrogenase (NAD+): CLUG_05434, CLUG_05795.
4. 2-Oxoglutarate + Enzyme N6-(lipoyl)lysine => [Dihydrolipoyllysine-residue succinyltransferase] S-succinyldihydrolipoyllysine. 2-Oxoglutarate + Thiamin diphosphate <=> 3-Carboxy-1-hydroxypropyl-ThPP + CO2 (R00621, EC 1.2.4.2). Catalysed by 2-oxoglutarate dehydrogenase E1 component: CLUG_04220. Then: 3-Carboxy-1-hydroxypropyl-ThPP + Enzyme N6-(lipoyl)lysine <=> [Dihydrolipoyllysine-residue succinyltransferase] S-succinyldihydrolipoyllysine + Thiamin diphosphate (R03316, EC 1.2.4.2). Catalysed by 2-oxoglutarate dehydrogenase E1 component: CLUG_04220. Alternatively: 2-Oxoglutarate + Enzyme N6-(lipoyl)lysine <=> [Dihydrolipoyllysine-residue succinyltransferase] S-succinyldihydrolipoyllysine + CO2 (R01700, EC 1.2.4.2). Catalysed by 2-oxoglutarate dehydrogenase E1 component: CLUG_04220.
5. [Dihydrolipoyllysine-residue succinyltransferase] S-succinyldihydrolipoyllysine <=> Succinyl-CoA + Enzyme N6-(dihydrolipoyl)lysine. Succinyl-CoA + Enzyme N6-(dihydrolipoyl)lysine <=> CoA + [Dihydrolipoyllysine-residue succinyltransferase] S-succinyldihydrolipoyllysine (R02570, EC 2.3.1.61). Catalysed by 2-oxoglutarate dehydrogenase E2 component (dihydrolipoamide succinyltransferase): CLUG_01495.
6. Enzyme N6-(dihydrolipoyl)lysine <=> Enzyme N6-(lipoyl)lysine. Enzyme N6-(dihydrolipoyl)lysine + NAD+ <=> Enzyme N6-(lipoyl)lysine + NADH + H+ (R07618, EC 1.8.1.4). Catalysed by dihydrolipoyl dehydrogenase: CLUG_01686.
7. Succinyl-CoA <=> Succinate. GTP + Succinate + CoA <=> GDP + Orthophosphate + Succinyl-CoA (R00432, EC 6.2.1.4). Catalysed by succinyl-CoA synthetase alpha subunit: CLUG_03602; succinyl-CoA synthetase beta subunit: CLUG_02473. Alternatively: ITP + Succinate + CoA <=> IDP + Orthophosphate + Succinyl-CoA (R00727, EC 6.2.1.4). Catalysed by succinyl-CoA synthetase alpha subunit: CLUG_03602; succinyl-CoA synthetase beta subunit: CLUG_02473.
8. Succinate <=> Fumarate. Quinone + Succinate <=> Hydroquinone + Fumarate (R02164, EC 1.3.5.1). Catalysed by succinate dehydrogenase (ubiquinone) flavoprotein subunit: CLUG_00494; succinate dehydrogenase (ubiquinone) iron-sulfur subunit: CLUG_04005; succinate dehydrogenase (ubiquinone) cytochrome b560 subunit: CLUG_03097; succinate dehydrogenase (ubiquinone) membrane anchor subunit: CLUG_00636, CLUG_03577.
9. Fumarate <=> (S)-Malate. (S)-Malate <=> Fumarate + H2O (R01082, EC 4.2.1.2). Catalysed by fumarate hydratase, class II: CLUG_03520.
10. (S)-Malate <=> Oxaloacetate. (S)-Malate + NAD+ <=> Oxaloacetate + NADH + H+ (R00342, EC 1.1.1.37). Catalysed by malate dehydrogenase: CLUG_04330, CLUG_04354, CLUG_05128.

[Reaction sequence 2]
1. Pyruvate + Thiamin diphosphate => 2-(alpha-Hydroxyethyl)thiamine diphosphate. Pyruvate + Thiamin diphosphate <=> 2-(alpha-Hydroxyethyl)thiamine diphosphate + CO2 (R00014, EC 1.2.4.1). Catalysed by pyruvate dehydrogenase E1 component subunit alpha: CLUG_02987; pyruvate dehydrogenase E1 component subunit beta: CLUG_02548.
2. 2-(alpha-Hydroxyethyl)thiamine diphosphate + Enzyme N6-(lipoyl)lysine <=> [Dihydrolipoyllysine-residue acetyltransferase] S-acetyldihydrolipoyllysine + Thiamin diphosphate (R03270, EC 1.2.4.1). Catalysed by pyruvate dehydrogenase E1 component subunit alpha: CLUG_02987; pyruvate dehydrogenase E1 component subunit beta: CLUG_02548.
3. [Dihydrolipoyllysine-residue acetyltransferase] S-acetyldihydrolipoyllysine <=> Acetyl-CoA + Enzyme N6-(dihydrolipoyl)lysine. Acetyl-CoA + Enzyme N6-(dihydrolipoyl)lysine <=> CoA + [Dihydrolipoyllysine-residue acetyltransferase] S-acetyldihydrolipoyllysine (R02569, EC 2.3.1.12). Catalysed by pyruvate dehydrogenase E2 component (dihydrolipoyllysine-residue acetyltransferase): CLUG_02864.
  Alternative to steps 1-3: Pyruvate => Acetyl-CoA. Pyruvate + CoA + NAD+ <=> Acetyl-CoA + CO2 + NADH + H+ (R00209, EC 1.2.1.104). Catalysed by pyruvate dehydrogenase E1 component subunit alpha: CLUG_02987; pyruvate dehydrogenase E1 component subunit beta: CLUG_02548; dihydrolipoyl dehydrogenase: CLUG_01686; pyruvate dehydrogenase E2 component (dihydrolipoyllysine-residue acetyltransferase): CLUG_02864.
4. Enzyme N6-(dihydrolipoyl)lysine <=> Enzyme N6-(lipoyl)lysine. Reaction R07618 (CLUG_01686), as in step 6 of reaction sequence 1.

[Further reactions]
  Oxaloacetate => Phosphoenolpyruvate. ATP + Oxaloacetate <=> ADP + Phosphoenolpyruvate + CO2 (R00341, EC 4.1.1.49). Catalysed by phosphoenolpyruvate carboxykinase (ATP): CLUG_03985.
  Pyruvate => Oxaloacetate. ATP + Pyruvate + HCO3- <=> ADP + Orthophosphate + Oxaloacetate (R00344, EC 6.4.1.1). Catalysed by pyruvate carboxylase: CLUG_02542.

[Compounds on the reference map, across all species]
Pyruvate; Acetyl-CoA; 2-Oxoglutarate; Oxaloacetate; Succinate; Thiamin diphosphate; Phosphoenolpyruvate; Succinyl-CoA; Fumarate; (S)-Malate; Citrate; Isocitrate; cis-Aconitate; 2-(alpha-Hydroxyethyl)thiamine diphosphate; Oxalosuccinate; 3-Carboxy-1-hydroxypropyl-ThPP; Enzyme N6-(lipoyl)lysine; Enzyme N6-(dihydrolipoyl)lysine; [Dihydrolipoyllysine-residue succinyltransferase] S-succinyldihydrolipoyllysine; [Dihydrolipoyllysine-residue acetyltransferase] S-acetyldihydrolipoyllysine

Name of this pathway: Citrate cycle (TCA cycle) - Clavispora lusitaniae ATCC 42720
KEGG pathway clu00020
Class: Metabolism > Carbohydrate metabolism

The citrate cycle (TCA cycle, Krebs cycle) is an important aerobic pathway for the final steps of the oxidation of carbohydrates and fatty acids. The cycle starts with acetyl-CoA, the activated form of acetate, derived from glycolysis and pyruvate oxidation for carbohydrates and from beta oxidation of fatty acids. The two-carbon acetyl group in acetyl-CoA is transferred to the four-carbon compound of oxaloacetate to form the six-carbon compound of citrate. In a series of reactions two carbons in citrate are oxidized to CO2 and the reaction pathway supplies NADH for use in the oxidative phosphorylation and other metabolic processes. The pathway also supplies important precursor metabolites including 2-oxoglutarate. At the end of the cycle the remaining four-carbon part is transformed back to oxaloacetate. According to the genome sequence data, many organisms seem to lack genes for the full cycle, but contain genes for specific segments.

[Modules complete in this genome]
  Citrate cycle, first carbon oxidation, oxaloacetate => 2-oxoglutarate (M00010)
  Citrate cycle, second carbon oxidation, 2-oxoglutarate => oxaloacetate (M00011)
  Gluconeogenesis, oxaloacetate => fructose-6P (M00003)
  Citrate cycle (TCA cycle, Krebs cycle) (M00009)
  Pyruvate oxidation, pyruvate => acetyl-CoA (M00307)

[Related pathways]
  Glycolysis / Gluconeogenesis; Ascorbate and aldarate metabolism; Fatty acid biosynthesis; Fatty acid elongation; Fatty acid degradation; Oxidative phosphorylation; Arginine biosynthesis; Alanine, aspartate and glutamate metabolism; Valine, leucine and isoleucine degradation; Tyrosine metabolism; D-Amino acid metabolism; Glyoxylate and dicarboxylate metabolism
